A KEGG organism pathway
Organism: Deinococcus soli (ex Cha et al. 2016) (Prokaryotes > Bacteria > Deinococcota > Deinococcus)
Projected from a reference pathway through KEGG orthologs, so not all of it need apply to this organism.
Only part of this genome's gene assignments is listed here.

[Reaction sequence 1 (genes listed for only part of it)]
(1) Phosphoenolpyruvate + D-Erythrose 4-phosphate => 2-Dehydro-3-deoxy-D-arabino-heptonate 7-phosphate. Phosphoenolpyruvate + D-Erythrose 4-phosphate + H2O <=> 2-Dehydro-3-deoxy-D-arabino-heptonate 7-phosphate + Orthophosphate (R01826, EC 2.5.1.54). Catalysed by 3-deoxy-7-phosphoheptulonate synthase: SY84_03335; 3-deoxy-7-phosphoheptulonate synthase / chorismate mutase: SY84_04695.
(2) 2-Dehydro-3-deoxy-D-arabino-heptonate 7-phosphate => 3-Dehydroquinate. 2-Dehydro-3-deoxy-D-arabino-heptonate 7-phosphate <=> 3-Dehydroquinate + Orthophosphate (R03083, EC 4.2.3.4). Catalysed by 3-dehydroquinate synthase: aroB (SY84_05105).
(3) 3-Dehydroquinate => 3-Dehydroshikimate. 3-Dehydroquinate <=> 3-Dehydroshikimate + H2O (R03084, EC 4.2.1.10). Catalysed by 3-dehydroquinate dehydratase II: SY84_05110.
(4) 3-Dehydroshikimate => Shikimate. Reaction R02413.
(5) Shikimate => Shikimate 3-phosphate. ATP + Shikimate <=> ADP + Shikimate 3-phosphate (R02412, EC 2.7.1.71). Catalysed by shikimate kinase: SY84_05100.
(6) Shikimate 3-phosphate => 5-O-(1-Carboxyvinyl)-3-phosphoshikimate. Phosphoenolpyruvate + Shikimate 3-phosphate <=> Orthophosphate + 5-O-(1-Carboxyvinyl)-3-phosphoshikimate (R03460, EC 2.5.1.19). Catalysed by 3-phosphoshikimate 1-carboxyvinyltransferase: SY84_12265.
(7) 5-O-(1-Carboxyvinyl)-3-phosphoshikimate => Chorismate. 5-O-(1-Carboxyvinyl)-3-phosphoshikimate <=> Chorismate + Orthophosphate (R01714, EC 4.2.3.5). Catalysed by chorismate synthase: SY84_05095.

[Reaction sequence 2]
(1) Chorismate => Anthranilate. Chorismate + Ammonia <=> Anthranilate + Pyruvate + H2O (R00985, EC 4.1.3.27). Catalysed by anthranilate synthase component I: SY84_05140; anthranilate synthase component II: SY84_05135. Alternatively: Chorismate + L-Glutamine <=> Anthranilate + Pyruvate + L-Glutamate (R00986, EC 4.1.3.27). Catalysed by anthranilate synthase component I: SY84_05140; anthranilate synthase component II: SY84_05135.
(2) Anthranilate => N-(5-Phospho-D-ribosyl)anthranilate. N-(5-Phospho-D-ribosyl)anthranilate + Diphosphate <=> Anthranilate + 5-Phospho-alpha-D-ribose 1-diphosphate (R01073, EC 2.4.2.18). Catalysed by anthranilate phosphoribosyltransferase: SY84_05130.
(3) N-(5-Phospho-D-ribosyl)anthranilate <=> 1-(2-Carboxyphenylamino)-1-deoxy-D-ribulose 5-phosphate (R03509, EC 5.3.1.24). Catalysed by phosphoribosylanthranilate isomerase: SY84_08780.
(4) 1-(2-Carboxyphenylamino)-1-deoxy-D-ribulose 5-phosphate => Indoleglycerol phosphate. 1-(2-Carboxyphenylamino)-1-deoxy-D-ribulose 5-phosphate <=> Indoleglycerol phosphate + CO2 + H2O (R03508, EC 4.1.1.48). Catalysed by indole-3-glycerol phosphate synthase: SY84_02560.
(5) Indoleglycerol phosphate => L-Tryptophan. L-Serine + Indoleglycerol phosphate <=> L-Tryptophan + D-Glyceraldehyde 3-phosphate + H2O (R02722, EC 4.2.1.20). Catalysed by tryptophan synthase alpha chain: SY84_00900; tryptophan synthase beta chain: SY84_00895.

[Reaction sequence 3]
(1) Glycerone phosphate <=> D-Glyceraldehyde 3-phosphate. D-Glyceraldehyde 3-phosphate <=> Glycerone phosphate (R01015, EC 5.3.1.1). Catalysed by triosephosphate isomerase (TIM): SY84_01105.
(2) D-Glyceraldehyde 3-phosphate <=> 3-Phospho-D-glyceroyl phosphate. D-Glyceraldehyde 3-phosphate + Orthophosphate + NAD+ <=> 3-Phospho-D-glyceroyl phosphate + NADH + H+ (R01061, EC 1.2.1.12). Catalysed by glyceraldehyde 3-phosphate dehydrogenase (phosphorylating): SY84_01090.
(3) 3-Phospho-D-glyceroyl phosphate <=> 3-Phospho-D-glycerate. ATP + 3-Phospho-D-glycerate <=> ADP + 3-Phospho-D-glyceroyl phosphate (R01512, EC 2.7.2.3). Catalysed by phosphoglycerate kinase: pgk (SY84_01095).
(4) 3-Phospho-D-glycerate <=> 2-Phospho-D-glycerate. 2-Phospho-D-glycerate <=> 3-Phospho-D-glycerate (R01518, EC 5.4.2.11, 5.4.2.12). Catalysed by 2,3-bisphosphoglycerate-dependent phosphoglycerate mutase: SY84_00620, SY84_10265, SY84_13420; 2,3-bisphosphoglycerate-dependent phosphoglycerate mutase: SY84_04905; 2,3-bisphosphoglycerate-independent phosphoglycerate mutase: SY84_10185.
(5) 2-Phospho-D-glycerate <=> Phosphoenolpyruvate. 2-Phospho-D-glycerate <=> Phosphoenolpyruvate + H2O (R00658, EC 4.2.1.11). Catalysed by enolase 1/2/3: eno (SY84_09040).
(6) Phosphoenolpyruvate => Pyruvate. ATP + Pyruvate <=> ADP + Phosphoenolpyruvate (R00200, EC 2.7.1.40). Catalysed by pyruvate kinase: SY84_09045.

[Reaction sequence 4]
(1) L-Aspartate => 4-Phospho-L-aspartate. ATP + L-Aspartate <=> ADP + 4-Phospho-L-aspartate (R00480, EC 2.7.2.4). Catalysed by aspartate kinase: SY84_01055.
(2) 4-Phospho-L-aspartate => L-Aspartate 4-semialdehyde. L-Aspartate 4-semialdehyde + Orthophosphate + NADP+ <=> 4-Phospho-L-aspartate + NADPH + H+ (R02291, EC 1.2.1.11). Catalysed by aspartate-semialdehyde dehydrogenase: SY84_12505.
(3) L-Aspartate 4-semialdehyde => L-Homoserine. L-Homoserine + NAD+ <=> L-Aspartate 4-semialdehyde + NADH + H+ (R01773, EC 1.1.1.3). Catalysed by homoserine dehydrogenase: SY84_13185. Alternatively: L-Homoserine + NADP+ <=> L-Aspartate 4-semialdehyde + NADPH + H+ (R01775, EC 1.1.1.3). Catalysed by homoserine dehydrogenase: SY84_13185.
(4) L-Homoserine => O-Phospho-L-homoserine. ATP + L-Homoserine <=> ADP + O-Phospho-L-homoserine (R01771, EC 2.7.1.39). Catalysed by homoserine kinase: SY84_09360; homoserine kinase type II: SY84_03800.
(5) O-Phospho-L-homoserine => L-Threonine. O-Phospho-L-homoserine + H2O <=> L-Threonine + Orthophosphate (R01466, EC 4.2.3.1). Catalysed by threonine synthase: SY84_09245.

[Reaction sequence 5]
(1) L-2-Aminoadipate => LysW-gamma-L-alpha-aminoadipate. L-2-Aminoadipate + alpha-Aminoadipate carrier protein LysW + ATP <=> LysW-gamma-L-alpha-aminoadipate + ADP + Orthophosphate (R09775, EC 6.3.2.43). Catalysed by [lysine-biosynthesis-protein LysW]---L-2-aminoadipate ligase: SY84_02035.
(2) LysW-gamma-L-alpha-aminoadipate => LysW-gamma-L-alpha-aminoadipyl 6-phosphate. LysW-gamma-L-alpha-aminoadipate + ATP <=> LysW-gamma-L-alpha-aminoadipyl 6-phosphate + ADP (R09776, EC 2.7.2.17). Catalysed by [amino group carrier protein]-L-2-aminoadipate/L-glutamate 6-kinase: SY84_15465.
(3) LysW-gamma-L-alpha-aminoadipyl 6-phosphate => LysW-gamma-L-alpha-aminoadipate 6-semialdehyde. LysW-gamma-L-alpha-aminoadipyl 6-phosphate + NADPH + H+ <=> LysW-gamma-L-alpha-aminoadipate 6-semialdehyde + NADP+ + Orthophosphate (R09777, EC 1.2.1.103). Catalysed by [amino group carrier protein]-6-phospho-L-2-aminoadipate/5-phospho-L-glutamate reductase: SY84_01780.
(4) LysW-gamma-L-alpha-aminoadipate 6-semialdehyde => LysW-gamma-L-lysine. LysW-gamma-L-alpha-aminoadipate 6-semialdehyde + L-Glutamate <=> LysW-gamma-L-lysine + 2-Oxoglutarate (R09778, EC 2.6.1.118). Catalysed by [amino-group carrier protein]-gamma-(L-lysyl/L-ornithyl)-L-glutamate aminotransferase: SY84_01295.
(5) LysW-gamma-L-lysine => L-Lysine. LysW-gamma-L-lysine + H2O <=> L-Lysine + alpha-Aminoadipate carrier protein LysW (R09779, EC 3.5.1.130). Catalysed by [amino group carrier protein]-lysine/ornithine hydrolase: SY84_06565.

[Reaction sequence 6]
(1) 2-Oxoglutarate + Acetyl-CoA => (R)-2-Hydroxybutane-1,2,4-tricarboxylate. Acetyl-CoA + H2O + 2-Oxoglutarate <=> (R)-2-Hydroxybutane-1,2,4-tricarboxylate + CoA (R00271, EC 2.3.3.14). Catalysed by homocitrate synthase: SY84_02355.
(2) (R)-2-Hydroxybutane-1,2,4-tricarboxylate => (Z)-But-1-ene-1,2,4-tricarboxylate. (R)-2-Hydroxybutane-1,2,4-tricarboxylate <=> (Z)-But-1-ene-1,2,4-tricarboxylate + H2O (R03444, EC 4.2.1.114). Catalysed by methanogen homoaconitase large subunit: SY84_02060; methanogen homoaconitase small subunit: SY84_02050.
(3) (Z)-But-1-ene-1,2,4-tricarboxylate => Homoisocitrate. Homoisocitrate <=> (Z)-But-1-ene-1,2,4-tricarboxylate + H2O (R04371, EC 4.2.1.114). Catalysed by methanogen homoaconitase large subunit: SY84_02060; methanogen homoaconitase small subunit: SY84_02050.
- Alternative to steps 2-3: (R)-2-Hydroxybutane-1,2,4-tricarboxylate <=> Homoisocitrate (R09720, EC 4.2.1.114). Catalysed by methanogen homoaconitase large subunit: SY84_02060; methanogen homoaconitase small subunit: SY84_02050.
(4) Homoisocitrate => 2-Oxoadipate. Homoisocitrate + NAD+ <=> 2-Oxoadipate + CO2 + NADH + H+ (R01934, EC 1.1.1.87). Catalysed by homoisocitrate dehydrogenase: SY84_04075.

[Reaction sequence 7]
(1) Oxaloacetate + Acetyl-CoA => Citrate. Citrate + CoA <=> Acetyl-CoA + H2O + Oxaloacetate (R00351, EC 2.3.3.1, 2.3.3.3, 2.3.3.5). Catalysed by citrate synthase: SY84_09410, SY84_12415; citrate (Re)-synthase: SY84_09405.
(2) Citrate => Isocitrate. Citrate <=> cis-Aconitate + H2O (R01325, EC 4.2.1.3). Catalysed by aconitate hydratase: SY84_13965. Then: Isocitrate <=> cis-Aconitate + H2O (R01900, EC 4.2.1.3). Catalysed by aconitate hydratase: SY84_13965. Alternatively: Citrate <=> Isocitrate (R01324, EC 4.2.1.3). Catalysed by aconitate hydratase: SY84_13965.
(3) Isocitrate => 2-Oxoglutarate. Isocitrate + NADP+ <=> Oxalosuccinate + NADPH + H+ (R01899, EC 1.1.1.42). Catalysed by isocitrate dehydrogenase: SY84_13940, SY84_15625. Then: Oxalosuccinate <=> 2-Oxoglutarate + CO2 (R00268, EC 1.1.1.42). Catalysed by isocitrate dehydrogenase: SY84_13940, SY84_15625. Alternatively: Isocitrate + NADP+ <=> 2-Oxoglutarate + CO2 + NADPH + H+ (R00267, EC 1.1.1.42). Catalysed by isocitrate dehydrogenase: SY84_13940, SY84_15625.

[Reaction sequence 8]
(1) L-Glutamate => L-Glutamyl 5-phosphate. ATP + L-Glutamate <=> ADP + L-Glutamyl 5-phosphate (R00239, EC 2.7.2.11). Catalysed by glutamate 5-kinase: SY84_02500.
(2) L-Glutamyl 5-phosphate => L-Glutamate 5-semialdehyde. L-Glutamate 5-semialdehyde + Orthophosphate + NADP+ <=> L-Glutamyl 5-phosphate + NADPH + H+ (R03313, EC 1.2.1.41). Catalysed by glutamate-5-semialdehyde dehydrogenase: SY84_03885.
(3) L-Glutamate 5-semialdehyde => (S)-1-Pyrroline-5-carboxylate. L-Glutamate 5-semialdehyde <=> (S)-1-Pyrroline-5-carboxylate + H2O (R03314). Non-enzymatic.
(4) (S)-1-Pyrroline-5-carboxylate => L-Proline. L-Proline + NADP+ <=> (S)-1-Pyrroline-5-carboxylate + NADPH + H+ (R01251, EC 1.5.1.2). Catalysed by pyrroline-5-carboxylate reductase: SY84_00250.

[Reaction sequence 9]
(1) Carbamoyl phosphate + L-Ornithine => L-Citrulline. Carbamoyl phosphate + L-Ornithine <=> Orthophosphate + L-Citrulline (R01398, EC 2.1.3.3). Catalysed by ornithine carbamoyltransferase: SY84_04190.
(2) L-Citrulline + L-Aspartate => N-(L-Arginino)succinate. ATP + L-Citrulline + L-Aspartate <=> AMP + Diphosphate + N-(L-Arginino)succinate (R01954, EC 6.3.4.5). Catalysed by argininosuccinate synthase: SY84_09800.
(3) N-(L-Arginino)succinate => L-Arginine + Fumarate. N-(L-Arginino)succinate <=> Fumarate + L-Arginine (R01086, EC 4.3.2.1). Catalysed by argininosuccinate lyase: SY84_09820.

[Reaction sequence 10 (genes listed for only part of it)]
(1) Pyruvate => (S)-2-Acetolactate. (S)-2-Acetolactate + CO2 <=> 2 Pyruvate (R00226, EC 2.2.1.6). Catalysed by acetolactate synthase I/II/III large subunit: SY84_01285; acetolactate synthase I/III small subunit: SY84_01280.
(2) (S)-2-Acetolactate <=> 3-Hydroxy-3-methyl-2-oxobutanoic acid (R05071, EC 1.1.1.86). Catalysed by ketol-acid reductoisomerase: SY84_01275.
(3) 3-Hydroxy-3-methyl-2-oxobutanoic acid => (R)-2,3-Dihydroxy-3-methylbutanoate. (R)-2,3-Dihydroxy-3-methylbutanoate + NADP+ <=> 3-Hydroxy-3-methyl-2-oxobutanoic acid + NADPH + H+ (R04440, EC 1.1.1.86). Catalysed by ketol-acid reductoisomerase: SY84_01275.
- Alternative to steps 2-3: (S)-2-Acetolactate => (R)-2,3-Dihydroxy-3-methylbutanoate. (R)-2,3-Dihydroxy-3-methylbutanoate + NADP+ <=> (S)-2-Acetolactate + NADPH + H+ (R04439, EC 1.1.1.86). Catalysed by ketol-acid reductoisomerase: SY84_01275.
(4) (R)-2,3-Dihydroxy-3-methylbutanoate => 3-Methyl-2-oxobutanoic acid. Reaction R04441.
(5) 3-Methyl-2-oxobutanoic acid <=> L-Valine. L-Valine + 2-Oxoglutarate <=> 3-Methyl-2-oxobutanoic acid + L-Glutamate (R01214, EC 2.6.1.42). Catalysed by branched-chain amino acid aminotransferase: SY84_04125.
(6) New starting compound: 2-Oxobutanoate => (S)-2-Aceto-2-hydroxybutanoate. Pyruvate + 2-Oxobutanoate <=> (S)-2-Aceto-2-hydroxybutanoate + CO2 (R08648, EC 2.2.1.6). Catalysed by acetolactate synthase I/II/III large subunit: SY84_01285; acetolactate synthase I/III small subunit: SY84_01280.
(7) (S)-2-Aceto-2-hydroxybutanoate <=> (R)-3-Hydroxy-3-methyl-2-oxopentanoate (R05069, EC 1.1.1.86). Catalysed by ketol-acid reductoisomerase: SY84_01275.
(8) (R)-3-Hydroxy-3-methyl-2-oxopentanoate => (R)-2,3-Dihydroxy-3-methylpentanoate. (R)-2,3-Dihydroxy-3-methylpentanoate + NADP+ <=> (R)-3-Hydroxy-3-methyl-2-oxopentanoate + NADPH + H+ (R05068, EC 1.1.1.86). Catalysed by ketol-acid reductoisomerase: SY84_01275.
(9) (R)-2,3-Dihydroxy-3-methylpentanoate => (S)-3-Methyl-2-oxopentanoic acid. Reaction R05070.
(10) (S)-3-Methyl-2-oxopentanoic acid <=> L-Isoleucine. L-Isoleucine + 2-Oxoglutarate <=> (S)-3-Methyl-2-oxopentanoic acid + L-Glutamate (R02199, EC 2.6.1.42). Catalysed by branched-chain amino acid aminotransferase: SY84_04125.

[Reaction sequence 11 (genes listed for only part of it)]
(1) L-Aspartate => 4-Phospho-L-aspartate. Reaction R00480 (SY84_01055), as in step 1 of reaction sequence 4.
(2) 4-Phospho-L-aspartate => L-Aspartate 4-semialdehyde. Reaction R02291 (SY84_12505), as in step 2 of reaction sequence 4.
(3) L-Aspartate 4-semialdehyde => L-Homoserine. Reaction R01773 (SY84_13185), as in step 3 of reaction sequence 4. Alternatively: Reaction R01775 (SY84_13185), as in step 3 of reaction sequence 4.
(4) L-Homoserine => O-Succinyl-L-homoserine. Succinyl-CoA + L-Homoserine <=> CoA + O-Succinyl-L-homoserine (R01777, EC 2.3.1.46). Catalysed by homoserine O-acetyltransferase/O-succinyltransferase: SY84_03545, SY84_14750.
(5) O-Succinyl-L-homoserine => L-Cystathionine. Reaction R03260.
(6) From the product of step 3: L-Homoserine => O-Phospho-L-homoserine. Reaction R01771 (SY84_09360, SY84_03800), as in step 4 of reaction sequence 4.
(7) O-Phospho-L-homoserine => L-Cystathionine. Reaction R13363.
(8) L-Cystathionine => L-Homocysteine. L-Cystathionine + H2O <=> L-Homocysteine + Ammonia + Pyruvate (R01286, EC 4.4.1.13). Catalysed by cysteine-S-conjugate beta-lyase: SY84_04305.
(9) L-Homocysteine => L-Methionine. 5-Methyltetrahydrofolate + L-Homocysteine <=> Tetrahydrofolate + L-Methionine (R00946, EC 2.1.1.13). Catalysed by 5-methyltetrahydrofolate--homocysteine methyltransferase: metH (SY84_15330).

[Reaction sequence 12 (genes listed for only part of it)]
(1) 5-Phospho-alpha-D-ribose 1-diphosphate => 1-(5-Phospho-D-ribosyl)-ATP. 1-(5-Phospho-D-ribosyl)-ATP + Diphosphate <=> ATP + 5-Phospho-alpha-D-ribose 1-diphosphate (R01071, EC 2.4.2.17). Catalysed by ATP phosphoribosyltransferase: SY84_04300; ATP phosphoribosyltransferase regulatory subunit: SY84_04295.
(2) 1-(5-Phospho-D-ribosyl)-ATP => Phosphoribosyl-AMP. 1-(5-Phospho-D-ribosyl)-ATP + H2O <=> Phosphoribosyl-AMP + Diphosphate (R04035, EC 3.6.1.31). Catalysed by phosphoribosyl-AMP cyclohydrolase / phosphoribosyl-ATP pyrophosphohydrolase: SY84_12865.
(3) Phosphoribosyl-AMP => 5-(5-Phospho-D-ribosylaminoformimino)-1-(5-phosphoribosyl)-imidazole-4-carboxamide. Phosphoribosyl-AMP + H2O <=> 5-(5-Phospho-D-ribosylaminoformimino)-1-(5-phosphoribosyl)-imidazole-4-carboxamide (R04037, EC 3.5.4.19). Catalysed by phosphoribosyl-AMP cyclohydrolase / phosphoribosyl-ATP pyrophosphohydrolase: SY84_12865.
(4) 5-(5-Phospho-D-ribosylaminoformimino)-1-(5-phosphoribosyl)-imidazole-4-carboxamide => N-(5'-Phospho-D-1'-ribulosylformimino)-5-amino-1-(5''-phospho-D-ribosyl)-4-imidazolecarboxamide. Reaction R04640.
(5) N-(5'-Phospho-D-1'-ribulosylformimino)-5-amino-1-(5''-phospho-D-ribosyl)-4-imidazolecarboxamide => D-erythro-1-(Imidazol-4-yl)glycerol 3-phosphate. N-(5'-Phospho-D-1'-ribulosylformimino)-5-amino-1-(5''-phospho-D-ribosyl)-4-imidazolecarboxamide + L-Glutamine <=> D-erythro-1-(Imidazol-4-yl)glycerol 3-phosphate + 1-(5'-Phosphoribosyl)-5-amino-4-imidazolecarboxamide + L-Glutamate (R04558, EC 4.3.2.10). Catalysed by imidazole glycerol-phosphate synthase subunit HisF: SY84_12870; imidazole glycerol-phosphate synthase subunit HisH: SY84_04020.
(6) D-erythro-1-(Imidazol-4-yl)glycerol 3-phosphate => 3-(Imidazol-4-yl)-2-oxopropyl phosphate. D-erythro-1-(Imidazol-4-yl)glycerol 3-phosphate <=> 3-(Imidazol-4-yl)-2-oxopropyl phosphate + H2O (R03457, EC 4.2.1.19). Catalysed by imidazoleglycerol-phosphate dehydratase: SY84_04025.
(7) 3-(Imidazol-4-yl)-2-oxopropyl phosphate => L-Histidinol phosphate. L-Histidinol phosphate + 2-Oxoglutarate <=> 3-(Imidazol-4-yl)-2-oxopropyl phosphate + L-Glutamate (R03243, EC 2.6.1.9). Catalysed by histidinol-phosphate aminotransferase: SY84_12010.
(8) L-Histidinol phosphate => L-Histidinol. L-Histidinol phosphate + H2O <=> L-Histidinol + Orthophosphate (R03013, EC 3.1.3.15). Catalysed by histidinol-phosphatase (PHP family): SY84_04215.
(9) L-Histidinol => L-Histidinal. L-Histidinol + NAD+ <=> L-Histidinal + NADH + H+ (R03012, EC 1.1.1.23). Catalysed by histidinol dehydrogenase: SY84_06525.
(10) L-Histidinal => L-Histidine. L-Histidinal + H2O + NAD+ <=> L-Histidine + NADH + H+ (R01163, EC 1.1.1.23). Catalysed by histidinol dehydrogenase: SY84_06525.

[Reaction sequence 13 (genes listed for only part of it)]
(1) L-Glutamate => N-Acetyl-L-glutamate. Acetyl-CoA + L-Glutamate <=> CoA + N-Acetyl-L-glutamate (R00259, EC 2.3.1.1). Catalysed by amino-acid N-acetyltransferase: SY84_09835; glutamate N-acetyltransferase / amino-acid N-acetyltransferase: SY84_14865.
(2) N-Acetyl-L-glutamate => N-Acetyl-L-glutamate 5-phosphate. ATP + N-Acetyl-L-glutamate <=> ADP + N-Acetyl-L-glutamate 5-phosphate (R02649, EC 2.7.2.8). Catalysed by acetylglutamate kinase: SY84_12075.
(3) N-Acetyl-L-glutamate 5-phosphate => N-Acetyl-L-glutamate 5-semialdehyde. N-Acetyl-L-glutamate 5-semialdehyde + Orthophosphate + NADP+ <=> N-Acetyl-L-glutamate 5-phosphate + NADPH + H+ (R03443, EC 1.2.1.38). Catalysed by N-acetyl-gamma-glutamyl-phosphate reductase: SY84_04180.
(4) N-Acetyl-L-glutamate 5-semialdehyde => N-Acetylornithine. Reaction R02283.
(5) N-Acetylornithine => L-Ornithine. N-Acetylornithine + L-Glutamate <=> L-Ornithine + N-Acetyl-L-glutamate (R02282, EC 2.3.1.35). Catalysed by glutamate N-acetyltransferase / amino-acid N-acetyltransferase: SY84_14865.

[Reaction sequence 14 (genes listed for only part of it)]
(1) D-Fructose 6-phosphate + D-Glyceraldehyde 3-phosphate <=> D-Erythrose 4-phosphate + D-Xylulose 5-phosphate (R01067, EC 2.2.1.1). Catalysed by transketolase: SY84_08640.
(2) D-Erythrose 4-phosphate + D-Fructose 6-phosphate <=> Sedoheptulose 7-phosphate + D-Glyceraldehyde 3-phosphate. Reaction R08575.
(3) Sedoheptulose 7-phosphate + D-Glyceraldehyde 3-phosphate <=> D-Ribose 5-phosphate + D-Xylulose 5-phosphate (R01641, EC 2.2.1.1). Catalysed by transketolase: SY84_08640.
(4) D-Xylulose 5-phosphate <=> D-Ribulose 5-phosphate. D-Ribulose 5-phosphate <=> D-Xylulose 5-phosphate (R01529, EC 5.1.3.1). Catalysed by ribulose-phosphate 3-epimerase: SY84_13810.
(5) D-Ribulose 5-phosphate <=> D-Ribose 5-phosphate. D-Ribose 5-phosphate <=> D-Ribulose 5-phosphate (R01056, EC 5.3.1.6). Catalysed by ribose 5-phosphate isomerase A: SY84_02160.

[Reaction sequence 15 (genes listed for only part of it)]
(1) L-Glutamate => LysW-L-glutamate. Reaction R10929.
(2) LysW-L-glutamate => LysW-L-glutamyl 5-phosphate. LysW-L-glutamate + ATP <=> LysW-L-glutamyl 5-phosphate + ADP (R10930, EC 2.7.2.19). Catalysed by [amino group carrier protein]-L-2-aminoadipate/L-glutamate 6-kinase: SY84_15465.
(3) LysW-L-glutamyl 5-phosphate => LysW-L-glutamate 5-semialdehyde. LysW-L-glutamyl 5-phosphate + NADPH + H+ <=> LysW-L-glutamate 5-semialdehyde + NADP+ + Orthophosphate (R10931, EC 1.2.1.106). Catalysed by [amino group carrier protein]-6-phospho-L-2-aminoadipate/5-phospho-L-glutamate reductase: SY84_01780.
(4) LysW-L-glutamate 5-semialdehyde => LysW-L-ornithine. LysW-L-glutamate 5-semialdehyde + L-Glutamate <=> LysW-L-ornithine + 2-Oxoglutarate (R10932, EC 2.6.1.-). Catalysed by [amino-group carrier protein]-gamma-(L-lysyl/L-ornithyl)-L-glutamate aminotransferase: SY84_01295.
(5) LysW-L-ornithine => L-Ornithine. LysW-L-ornithine + H2O <=> L-Ornithine + alpha-Aminoadipate carrier protein LysW (R10933, EC 3.5.1.132). Catalysed by [amino group carrier protein]-lysine/ornithine hydrolase: SY84_06565.

[Reaction sequence 16 (genes listed for only part of it)]
(1) Pyruvate => (R)-2-Methylmalate. Reaction R07399.
(2) (R)-2-Methylmalate => 2-Methylmaleate. (R)-2-Methylmalate <=> 2-Methylmaleate + H2O (R03896, EC 4.2.1.35). Catalysed by 3-isopropylmalate/(R)-2-methylmalate dehydratase large subunit: SY84_03220; 3-isopropylmalate/(R)-2-methylmalate dehydratase small subunit: SY84_03200.
(3) 2-Methylmaleate => D-erythro-3-Methylmalate. 2-Methylmaleate + H2O <=> D-erythro-3-Methylmalate (R03898, EC 4.2.1.35). Catalysed by 3-isopropylmalate/(R)-2-methylmalate dehydratase large subunit: SY84_03220; 3-isopropylmalate/(R)-2-methylmalate dehydratase small subunit: SY84_03200.
(4) D-erythro-3-Methylmalate => 2-Oxobutanoate. 2-Oxobutanoate + CO2 + NADH + H+ <=> D-erythro-3-Methylmalate + NAD+ (R00994, EC 1.1.1.85). Catalysed by 3-isopropylmalate dehydrogenase: SY84_03195.

[Reaction sequence 17 (genes listed for only part of it)]
(1) L-Methionine => S-Adenosyl-L-methionine. Orthophosphate + Diphosphate + S-Adenosyl-L-methionine <=> ATP + L-Methionine + H2O (R00177, EC 2.5.1.6). Catalysed by S-adenosylmethionine synthetase: SY84_08400.
(2) S-Adenosyl-L-methionine => S-Adenosyl-L-homocysteine. Reaction R10404.
(3) S-Adenosyl-L-homocysteine => S-Ribosyl-L-homocysteine. S-Adenosyl-L-homocysteine + H2O <=> S-Ribosyl-L-homocysteine + Adenine (R00194, EC 3.2.2.9). Catalysed by adenosylhomocysteine nucleosidase: SY84_04310.
(4) S-Ribosyl-L-homocysteine => L-Homocysteine. S-Ribosyl-L-homocysteine <=> (S)-4,5-Dihydroxypentane-2,3-dione + L-Homocysteine (R01291, EC 4.4.1.21). Catalysed by S-ribosylhomocysteine lyase: SY84_09380.
(5) L-Homocysteine => L-Cystathionine. Reaction R10305.
(6) L-Cystathionine => L-Cysteine. Reaction R01001.

[Reaction sequence 18 (genes listed for only part of it)]
(1) D-Ribulose 5-phosphate + Formaldehyde <=> D-arabino-Hex-3-ulose 6-phosphate. Reaction R05338.
(2) D-arabino-Hex-3-ulose 6-phosphate <=> D-Fructose 6-phosphate. Reaction R05339.
(3) D-Fructose 6-phosphate <=> D-Fructose 1,6-bisphosphate. ATP + D-Fructose 6-phosphate <=> ADP + D-Fructose 1,6-bisphosphate (R00756, EC 2.7.1.11). Catalysed by 6-phosphofructokinase 1: SY84_03385.
(4) D-Fructose 1,6-bisphosphate <=> D-Glyceraldehyde 3-phosphate. D-Fructose 1,6-bisphosphate <=> Glycerone phosphate + D-Glyceraldehyde 3-phosphate (R01068, EC 4.1.2.13). Catalysed by fructose-bisphosphate aldolase, class II: kbaY (SY84_10785).

[Further reactions]
- meso-2,6-Diaminoheptanedioate => L-Lysine. meso-2,6-Diaminoheptanedioate <=> L-Lysine + CO2 (R00451, EC 4.1.1.20). Catalysed by diaminopimelate decarboxylase: SY84_13475.
- N-Succinyl-2-L-amino-6-oxoheptanedioate => N-Succinyl-LL-2,6-diaminoheptanedioate. N-Succinyl-LL-2,6-diaminoheptanedioate + 2-Oxoglutarate <=> N-Succinyl-2-L-amino-6-oxoheptanedioate + L-Glutamate (R04475, EC 2.6.1.17). Catalysed by N-succinyldiaminopimelate aminotransferase: SY84_09780.
- L-Threonine => 2-Oxobutanoate. L-Threonine <=> 2-Oxobutanoate + Ammonia (R00996, EC 4.3.1.19). Catalysed by threonine dehydratase: SY84_09550.
- L-Arginine => L-Ornithine + Urea. L-Arginine + H2O <=> L-Ornithine + Urea (R00551, EC 3.5.3.1). Catalysed by arginase: SY84_11355.
- 3-Phospho-D-glycerate <=> 3-Phosphonooxypyruvate. 3-Phospho-D-glycerate + NAD+ <=> 3-Phosphonooxypyruvate + NADH + H+ (R01513, EC 1.1.1.95). Catalysed by D-3-phosphoglycerate dehydrogenase / 2-oxoglutarate reductase: SY84_03055.
- Chorismate <=> Prephenate (R01715, EC 5.4.99.5). Catalysed by 3-deoxy-7-phosphoheptulonate synthase / chorismate mutase: SY84_04695.
- Prephenate => Phenylpyruvate. Prephenate <=> Phenylpyruvate + H2O + CO2 (R01373, EC 4.2.1.51). Catalysed by prephenate dehydratase: SY84_00840.
- Phenylpyruvate => L-Phenylalanine. L-Phenylalanine + 2-Oxoglutarate <=> Phenylpyruvate + L-Glutamate (R00694, EC 2.6.1.1, 2.6.1.9). Catalysed by aspartate aminotransferase: SY84_02730; aspartate aminotransferase: SY84_12470; histidinol-phosphate aminotransferase: SY84_12010.
- Prephenate => 3-(4-Hydroxyphenyl)pyruvate. Prephenate + NAD+ <=> 3-(4-Hydroxyphenyl)pyruvate + CO2 + NADH + H+ (R01728, EC 1.3.1.12). Catalysed by prephenate dehydrogenase: SY84_00800.
- 3-(4-Hydroxyphenyl)pyruvate => L-Tyrosine. L-Tyrosine + 2-Oxoglutarate <=> 3-(4-Hydroxyphenyl)pyruvate + L-Glutamate (R00734, EC 2.6.1.1, 2.6.1.9). Catalysed by aspartate aminotransferase: SY84_02730; aspartate aminotransferase: SY84_12470; histidinol-phosphate aminotransferase: SY84_12010.
- L-Arogenate => L-Phenylalanine. L-Arogenate <=> L-Phenylalanine + H2O + CO2 (R00691, EC 4.2.1.51). Catalysed by prephenate dehydratase: SY84_00840.
- O-Acetyl-L-serine + Hydrogen sulfide => L-Cysteine. O-Acetyl-L-serine + Hydrogen sulfide <=> L-Cysteine + Acetate (R00897, EC 2.5.1.47). Catalysed by cysteine synthase: SY84_04225.
- D-Ribose 5-phosphate => 5-Phospho-alpha-D-ribose 1-diphosphate. ATP + D-Ribose 5-phosphate <=> AMP + 5-Phospho-alpha-D-ribose 1-diphosphate (R01049, EC 2.7.6.1). Catalysed by ribose-phosphate pyrophosphokinase: SY84_13085.
- 3-Methyl-2-oxobutanoic acid => alpha-Isopropylmalate. alpha-Isopropylmalate + CoA <=> Acetyl-CoA + 3-Methyl-2-oxobutanoic acid + H2O (R01213, EC 2.3.3.13). Catalysed by 2-isopropylmalate synthase: SY84_00645.
- alpha-Isopropylmalate => (2R,3S)-3-Isopropylmalate. (2R,3S)-3-Isopropylmalate <=> alpha-Isopropylmalate (R10170, EC 4.2.1.33). Catalysed by 3-isopropylmalate/(R)-2-methylmalate dehydratase large subunit: SY84_03220; 3-isopropylmalate/(R)-2-methylmalate dehydratase small subunit: SY84_03200.
- (2R,3S)-3-Isopropylmalate => 4-Methyl-2-oxopentanoate. (2R,3S)-3-Isopropylmalate + NAD+ <=> 4-Methyl-2-oxopentanoate + CO2 + NADH + H+ (R10052, EC 1.1.1.85). Catalysed by 3-isopropylmalate dehydrogenase: SY84_03195.
- L-Aspartate <=> Oxaloacetate. L-Aspartate + 2-Oxoglutarate <=> Oxaloacetate + L-Glutamate (R00355, EC 2.6.1.1). Catalysed by aspartate aminotransferase: SY84_02730; aspartate aminotransferase: SY84_12470.
- L-Glutamate => L-Glutamine. ATP + L-Glutamate + Ammonia <=> ADP + Orthophosphate + L-Glutamine (R00253, EC 6.3.1.2). Catalysed by glutamine synthetase: SY84_14330, SY84_14335.
- L-Glutamine => L-Glutamate. 2 L-Glutamate + NADP+ <=> L-Glutamine + 2-Oxoglutarate + NADPH + H+ (R00114, EC 1.4.1.13). Catalysed by glutamate synthase (NADPH) large chain: SY84_06950; glutamate synthase (NADPH) small chain: gltD (SY84_06945).
- L-Threonine <=> Glycine. L-Threonine <=> Glycine + Acetaldehyde (R00751, EC 4.1.2.48). Catalysed by threonine aldolase: SY84_03995.
- Glycine <=> L-Serine. 5,10-Methylenetetrahydrofolate + Glycine + H2O <=> Tetrahydrofolate + L-Serine (R00945, EC 2.1.2.1). Catalysed by glycine hydroxymethyltransferase: glyA (SY84_06915).
- L-Serine => Pyruvate. L-Serine <=> Pyruvate + Ammonia (R00220, EC 4.3.1.17, 4.3.1.19). Catalysed by L-serine dehydratase: SY84_01845, SY84_15405; threonine dehydratase: SY84_09550.
- (S)-1-Pyrroline-5-carboxylate => L-Proline. L-Proline + NAD+ <=> (S)-1-Pyrroline-5-carboxylate + NADH + H+ (R01248, EC 1.5.1.2). Catalysed by pyrroline-5-carboxylate reductase: SY84_00250.
- O-Phospho-L-serine => L-Cysteine. O-Phospho-L-serine + Hydrogen sulfide <=> L-Cysteine + Orthophosphate (R07274, EC 2.5.1.47). Catalysed by cysteine synthase: SY84_04225.
- L-Histidinol => L-Histidine. L-Histidinol + 2 NAD+ + H2O <=> L-Histidine + 2 NADH + 2 H+ (R01158, EC 1.1.1.23). Catalysed by histidinol dehydrogenase: SY84_06525.
- L-Leucine <=> 4-Methyl-2-oxopentanoate. L-Leucine + 2-Oxoglutarate <=> 4-Methyl-2-oxopentanoate + L-Glutamate (R01090, EC 2.6.1.42). Catalysed by branched-chain amino acid aminotransferase: SY84_04125.

Name of this pathway: Biosynthesis of amino acids - Deinococcus soli (ex Cha et al. 2016)
KEGG pathway dch01230
Class: Pathway map

This map presents a modular architecture of the biosynthesis pathways of twenty amino acids, which may be viewed as consisting of the core part and its extensions. The core part is the KEGG module for conversion of three-carbon compounds from glyceraldehyde-3P to pyruvate, together with the pathways around serine and glycine. This KEGG module is the most conserved one in the KEGG MODULE database and is found in almost all the completely sequenced genomes. The extensions are the pathways containing the reaction modules RM001, RM033, RM032, and RM002 for biosynthesis of branched-chain amino acids (left) and basic amino acids (bottom), and the pathways for biosynthesis of histidine and aromatic amino acids (top right). It is interesting to note that the so-called essential amino acids that cannot be synthesized in human and other organisms generally appear in these extensions. Furthermore, the bottom extension of basic amino acids appears to be most divergent containing multiple pathways for lysine biosynthesis and multiple gene sets for arginine biosynthesis.

[Modules complete in this genome]
- Shikimate pathway, phosphoenolpyruvate + erythrose-4P => chorismate (M00022)
- Tryptophan biosynthesis, chorismate => tryptophan (M00023)
- Lysine biosynthesis, mediated by LysW, 2-aminoadipate => lysine (M00031)
- Citrate cycle, first carbon oxidation, oxaloacetate => 2-oxoglutarate (M00010)
- Glycolysis, core module involving three-carbon compounds (M00002)
- PRPP biosynthesis, ribose-5P => PRPP (M00005)
- Lysine biosynthesis, 2-oxoglutarate => 2-oxoadipate (M00433)
- Proline biosynthesis, glutamate => proline (M00015)
- Threonine biosynthesis, aspartate => homoserine => threonine (M00018)
- Leucine biosynthesis, 2-oxoisovalerate => 2-oxoisocaproate (M00432)
- Arginine biosynthesis, ornithine => arginine (M00844)
